Steroid degradation - Mycobacterium tuberculosis CTRI-2
KEGG pathway mto00984
Organism: Mycobacterium tuberculosis CTRI-2 (Prokaryotes > Bacteria > Actinomycetota > Mycobacterium)
Genes are placed on KEGG's reference pathway by orthology. The organism may not use every step.
Class: Metabolism > Xenobiotics biodegradation and metabolism

Reactions:
  Cholesterol => Cholest-4-en-3-one. Cholesterol + Oxygen <=> Cholest-4-en-3-one + Hydrogen peroxide (R01459, EC 1.1.3.6). Catalysed by cholesterol oxidase: choD (MTCTRI2_3481).
  Cholest-4-en-3-one => Delta4-Dafachronic acid. Cholest-4-en-3-one + 6 Reduced ferredoxin + 6 H+ + 3 Oxygen <=> Delta4-Dafachronic acid + 6 Oxidized ferredoxin + 4 H2O (R11357, EC 1.14.15.29). Catalysed by cholest-4-en-3-one 26-monooxygenase: cyp125 (MTCTRI2_3609).
  Androstenedione => Androsta-1,4-diene-3,17-dione. Androstenedione + Acceptor <=> Androsta-1,4-diene-3,17-dione + Reduced acceptor (R09884, EC 1.3.99.4). Catalysed by 3-oxosteroid 1-dehydrogenase: MTCTRI2_3601.
  Androsta-1,4-diene-3,17-dione => 9alpha-Hydroxyandrosta-1,4-diene-3,17-dione. Androsta-1,4-diene-3,17-dione + 2 Reduced ferredoxin + 2 H+ + Oxygen <=> 9alpha-Hydroxyandrosta-1,4-diene-3,17-dione + 2 Oxidized ferredoxin + H2O (R09860, EC 1.14.15.30). Catalysed by 3-ketosteroid 9alpha-monooxygenase subunit A: MTCTRI2_3590; 3-ketosteroid 9alpha-monooxygenase subunit B: hmp (MTCTRI2_3636).
  3-Hydroxy-9,10-secoandrosta-1,3,5(10)-triene-9,17-dione => 3,4-Dihydroxy-9,10-secoandrosta-1,3,5(10)-triene-9,17-dione. 3-Hydroxy-9,10-secoandrosta-1,3,5(10)-triene-9,17-dione + Reduced FMN + Oxygen <=> 3,4-Dihydroxy-9,10-secoandrosta-1,3,5(10)-triene-9,17-dione + FMN + H2O (R09819, EC 1.14.14.12). Catalysed by 3-hydroxy-9,10-secoandrosta-1,3,5(10)-triene-9,17-dione monooxygenase: MTCTRI2_3635; 3-hydroxy-9,10-secoandrosta-1,3,5(10)-triene-9,17-dione monooxygenase reductase component: MTCTRI2_3632.
  3,4-Dihydroxy-9,10-secoandrosta-1,3,5(10)-triene-9,17-dione => 3-Hydroxy-5,9,17-trioxo-4,5:9,10-disecoandrosta-1(10),2-dien-4-oate. 3,4-Dihydroxy-9,10-secoandrosta-1,3,5(10)-triene-9,17-dione + Oxygen <=> 3-Hydroxy-5,9,17-trioxo-4,5:9,10-disecoandrosta-1(10),2-dien-4-oate (R04597, EC 1.13.11.25). Catalysed by 3,4-dihydroxy-9,10-secoandrosta-1,3,5(10)-triene-9,17-dione 4,5-dioxygenase: bphC (MTCTRI2_3633).
  3-Hydroxy-5,9,17-trioxo-4,5:9,10-disecoandrosta-1(10),2-dien-4-oate => 3-[(3aS,4S,7aS)-7a-Methyl-1,5-dioxo-octahydro-1H-inden-4-yl]propanoate. 3-Hydroxy-5,9,17-trioxo-4,5:9,10-disecoandrosta-1(10),2-dien-4-oate + H2O <=> 3-[(3aS,4S,7aS)-7a-Methyl-1,5-dioxo-octahydro-1H-inden-4-yl]propanoate + (2Z,4Z)-2-Hydroxyhexa-2,4-dienoate (R09883, EC 3.7.1.17). Catalysed by 4,5:9,10-diseco-3-hydroxy-5,9,17-trioxoandrosta-1(10),2-diene-4-oate hydrolase: bphD (MTCTRI2_3634).
  3-[(3aS,4S,7aS)-7a-Methyl-1,5-dioxo-octahydro-1H-inden-4-yl]propanoate => 3-[(3aS,4S,7aS)-7a-Methyl-1,5-dioxo-octahydro-1H-inden-4-yl]propanoyl-CoA. ATP + 3-[(3aS,4S,7aS)-7a-Methyl-1,5-dioxo-octahydro-1H-inden-4-yl]propanoate + CoA <=> AMP + Diphosphate + 3-[(3aS,4S,7aS)-7a-Methyl-1,5-dioxo-octahydro-1H-inden-4-yl]propanoyl-CoA (R10769, EC 6.2.1.41). Catalysed by HIP---CoA ligase: fadD3 (MTCTRI2_3625).
  Cholest-4-en-3-one => (25R)-3-Oxocholest-4-en-26-oate. Cholest-4-en-3-one + 6 Reduced [2Fe-2S] ferredoxin + 3 Oxygen <=> (25R)-3-Oxocholest-4-en-26-oate + 6 Oxidized [2Fe-2S] ferredoxin + 4 H2O (R11361, EC 1.14.15.28). Catalysed by cholest-4-en-3-one 26-monooxygenase: cyp142 (MTCTRI2_3582).
  Cholesterol => Cholest-4-en-3-one. Cholesterol + NAD+ <=> Cholest-4-en-3-one + NADH + H+ (R09920, EC 1.1.1.145, 5.3.3.1). Catalysed by 3beta-hydroxy-Delta5-steroid dehydrogenase / steroid Delta-isomerase: MTCTRI2_1136.
  5alpha-Androstane-3,17-dione => Androstenedione. 5alpha-Androstane-3,17-dione + Acceptor <=> Androstenedione + Reduced acceptor (R01834, EC 1.3.99.5). Catalysed by 3-oxo-5alpha-steroid 4-dehydrogenase: MTCTRI2_1849.
  5-Androstene-3,17-dione <=> Androstenedione (R09955, EC 5.3.3.1). Catalysed by steroid Delta-isomerase: MTCTRI2_0779.
